A KEGG organism pathway
Organism: Delftia sp. HK171 (Prokaryotes > Bacteria > Betaproteobacteria > Delftia)
Genes are placed on KEGG's reference pathway by orthology. The organism may not use every step.

[Genes]
* BO996_02505: DNA polymerase III subunit epsilon [K02342; EC 2.7.7.7]
* BO996_18270: DNA polymerase III subunit epsilon [K02342; EC 2.7.7.7]
* BO996_27975: DNA polymerase III subunit epsilon [K02342; EC 2.7.7.7]
* BO996_15825: DNA polymerase III subunit alpha [K02337; EC 2.7.7.7]
* BO996_22455: DNA polymerase III, subunit gamma and tau [K02343; EC 2.7.7.7]
* BO996_15540: DNA polymerase III subunit delta' [K02341; EC 2.7.7.7]
* BO996_03275: DNA polymerase III subunit delta [K02340; EC 2.7.7.7]
* BO996_16045: DNA polymerase III subunit chi [K02339; EC 2.7.7.7]
* BO996_02980: DNA polymerase III subunit beta [K02338; EC 2.7.7.7]
* BO996_24125: replicative DNA helicase [K02314; EC 5.6.2.3]
* BO996_23220: DNA primase [K02316; EC 2.7.7.101]
* BO996_04155: single-stranded DNA-binding protein [K03111]
* BO996_21390: ribonuclease H [K03469; EC 3.1.26.4]
* BO996_22415: ribonuclease HI [K03469; EC 3.1.26.4]
* BO996_22615: ribonuclease HII [K03470; EC 3.1.26.4]
* BO996_24710: DNA polymerase I [K02335; EC 2.7.7.7]
* ligA (BO996_16245): DNA ligase (NAD(+)) LigA [K01972; EC 6.5.1.2]

Name of this pathway: DNA replication - Delftia sp. HK171
KEGG pathway dhk03030
Class: Genetic Information Processing > Replication and repair
